Toluene degradation in Methylocystis bryophila
Subsystem of mbry_add_from_modelseed_3_2 (xinlia/BuildGEM), a genome-scale metabolic model of Methylocystis bryophila. It holds 5 reactions.
The model file names no subsystems; reactions are grouped by the subsystem or pathway that their identifiers have in BiGG, VMH, KEGG or MetaCyc, so a group may be only a fragment of its pathway.

1. dienelactone hydrolase, EC 3.1.1.45
   3-Chloro-2-methyldienelactone + H2O => 3-Chloro-2-methylmaleylacetate + H+  (cytosol)

2. dienelactone hydrolase, EC 3.1.1.45
   2-Chloro-5-methyl-cis-dienelactone + H2O => 2-Chloro-5-methylmaleylacetate + H+  (cytosol)

3. toluene, ferredoxin:oxygen oxidoreductase, EC 1.14.13.-, 1.14.15.-
   Phenylcarbinol + Oxidizedferredoxin + H2O => Reducedferredoxin + O2 + 2 H+ + Toluol  (cytosol)

4. Toluene,NADPH:oxogen oxidoreductase (3-hydroxylating), EC 1.14.13.-
   Toluol + NADPH + O2 + H+ => m-Cresol + H2O + NADP  (cytosol)

5. rxn03937
   Toluol => p-Cresol  (cytosol)